One subsystem of P. pastoris model iMT1026 v3 (Ampholyt/ppa-yli-comparison), a genome-scale metabolic model of Komagataella phaffii GS115: 31 reactions and 11 genes.

1. L-glutamate transport out via proton symport, vacuolar
   H+ [vacuole] + L-Glutamate [vacuole] → H+ [cytosol] + L-Glutamate [cytosol]
   Genes: PAS_chr2-2_0160

2. Taurcholate via ABC system (vacuolar)
   H2O [vacuole] + ATP [vacuole] + taurocholic acid [cytosol] → Phosphate [vacuole] + H+ [vacuole] + ADP [vacuole] + taurocholic acid [vacuole]
   Genes: PAS_chr1-1_0220

3. Dihydroxyacetone transport via facilitated diffusion
   Dihydroxyacetone [vacuole] ⇌ Dihydroxyacetone [cytosol]

4. GDP-GTP transport into vacuole
   GDP [cytosol] + GTP [vacuole] ⇌ GTP [cytosol] + GDP [vacuole]

5. Mannose transport
   D-Mannose [vacuole] ⇌ D-Mannose [cytosol]

6. GTP transport into vacuole via diffusion
   GTP [cytosol] ⇌ GTP [vacuole]

7. Dihydroxyacetone phosphotransferase
   Dihydroxyacetone phosphate [cytosol] → Dihydroxyacetone phosphate [vacuole]

8. Inorganic phosphate exchange, diffusion
   H+ [cytosol] + Phosphate [cytosol] ⇌ Phosphate [vacuole] + H+ [vacuole]
   Genes: PAS_chr3_0495

9. phosphatidylserine vacuolar transport, yeast-specific
   phosphatidylserine, yeast-specific [cytosol] ⇌ phosphatidylserine, yeast-specific [vacuole]

10. phosphatidylethanolamine vacuolar transport, yeast-specific
   phosphatidylethanolamine, yeast-specific [cytosol] ⇌ phosphatidylethanolamine, yeast-specific [vacuole]

11. CO2 vacuolar transport
   CO2 [cytosol] ⇌ CO2 [vacuole]

12. glucose transport, vacuolar
   D-Glucose [cytosol] ⇌ D-Glucose [vacuole]

13. H2O transport, vacuolar
   H2O [cytosol] ⇌ H2O [vacuole]

14. trehalose vacuolar transport via proton symport
   H+ [cytosol] + Trehalose [cytosol] ⇌ Trehalose [vacuole] + H+ [vacuole]

15. L-histidine transport in via proton antiport (vacuolar)
   L-Histidine [cytosol] + H+ [vacuole] → H+ [cytosol] + L-Histidine [vacuole]
   Genes: PAS_chr3_0519 or PAS_chr1-3_0206 or PAS_chr3_1201

16. L-cystine transport via proton symport (vacuolar)
   H+ [vacuole] + L-Cystine [vacuole] → H+ [cytosol] + L-Cystine [cytosol]
   Genes: PAS_chr3_0821 or PAS_chr3_0226

17. L-lysine transport in via proton antiport (vacuolar)
   L-Lysine [cytosol] + H+ [vacuole] → H+ [cytosol] + L-Lysine [vacuole]
   Genes: PAS_chr3_0519 or PAS_chr1-3_0206 or PAS_chr3_1201

18. Glycogen vacuolar 'transport' via autophagy
   Glycogen [cytosol] → Glycogen [vacuole]

19. L-arginine transport in via proton antiport (vacuolar)
   L-Arginine [cytosol] + H+ [vacuole] → H+ [cytosol] + L-Arginine [vacuole]
   Genes: PAS_chr3_0519

20. L-aspartate transport out via proton symport, vacuolar
   H+ [vacuole] + L-Aspartate [vacuole] → H+ [cytosol] + L-Aspartate [cytosol]
   Genes: PAS_chr2-2_0160

21. Reduced glutathione via ABC system (vacuolar)
   H2O [vacuole] + Reduced glutathione [cytosol] + ATP [vacuole] → Phosphate [vacuole] + H+ [vacuole] + ADP [vacuole] + Reduced glutathione [vacuole]
   Genes: PAS_chr1-4_0619

22. L-asparagine transport in via proton antiport (vacuolar)
   L-Asparagine [cytosol] + H+ [vacuole] → H+ [cytosol] + L-Asparagine [vacuole]
   Genes: PAS_chr3_0226

23. L-asparagine transport out via proton symport, vacuolar
   H+ [vacuole] + L-Asparagine [vacuole] → H+ [cytosol] + L-Asparagine [cytosol]
   Genes: PAS_chr3_0295 or PAS_chr2-2_0343 or PAS_chr3_0226

24. L-glutamine transport in via proton antiport (vacuolar)
   L-Glutamine [cytosol] + H+ [vacuole] → H+ [cytosol] + L-Glutamine [vacuole]
   Genes: PAS_chr3_0226

25. L-glutamine transport out via proton symport, vacuolar
   H+ [vacuole] + L-Glutamine [vacuole] → H+ [cytosol] + L-Glutamine [cytosol]
   Genes: PAS_chr3_0295 or PAS_chr2-2_0343 or PAS_chr3_0226 or PAS_chr2-2_0160

26. L-isoleucine transport in via proton antiport (vacuolar)
   H+ [vacuole] + L-Isoleucine [cytosol] → H+ [cytosol] + L-Isoleucine [vacuole]
   Genes: PAS_chr3_0226

27. L-isoleucine transport out via proton symport, vacuolar
   H+ [vacuole] + L-Isoleucine [vacuole] → H+ [cytosol] + L-Isoleucine [cytosol]
   Genes: PAS_chr3_0295 or PAS_chr2-2_0343 or PAS_chr3_0226

28. L-leucine transport in via proton antiport (vacuolar)
   L-Leucine [cytosol] + H+ [vacuole] → H+ [cytosol] + L-Leucine [vacuole]
   Genes: PAS_chr3_0226

29. L-leucine transport out via proton symport, vacuolar
   H+ [vacuole] + L-Leucine [vacuole] → H+ [cytosol] + L-Leucine [cytosol]
   Genes: PAS_chr3_0295 or PAS_chr2-2_0343

30. L-tyrosine transport in via proton antiport (vacuolar)
   L-Tyrosine [cytosol] + H+ [vacuole] → H+ [cytosol] + L-Tyrosine [vacuole]
   Genes: PAS_chr3_0519 or PAS_chr3_0226 or PAS_chr3_1201

31. L-tyrosine transport out via proton symport, vacuolar
   H+ [vacuole] + L-Tyrosine [vacuole] → H+ [cytosol] + L-Tyrosine [cytosol]
   Genes: PAS_chr3_0295 or PAS_chr2-2_0343

Genes: PAS_chr3_0226, PAS_chr2-2_0160, PAS_chr1-1_0220, PAS_chr3_0495, PAS_chr3_0519, PAS_chr1-3_0206, PAS_chr3_1201, PAS_chr3_0295, PAS_chr2-2_0343, PAS_chr3_0821, PAS_chr1-4_0619

Subsystem: Transport, Vacuolar